940296.3 (emmamglass/PATHGENN): Biotin metabolism
Organism: Neisseria gonorrhoeae TCDC-NG08107
7 reactions and 9 genes.
The model file names no subsystems; reactions are grouped by the subsystem or pathway that their identifiers have in BiGG, VMH, KEGG or MetaCyc, so a group may be only a fragment of its pathway.
Identifiers like ngo:NGO1481 are KEGG genes, often of other species, which seem to stand in for this genome's matching genes.

reaction | equation | compartment | EC | gene rule | PMID
rxn16385_c: S-Adenosyl-L-Methionine:Malonyl-Coa O-Methyltransferase | Malonyl-CoA + S-Adenosyl-L-methionine <-> Malonyl-CoA methyl ester + S-Adenosyl-homocysteine | cytosol | 2.1.1.197 | ngo:NGO1481 or ngk:NGK_2123 | -
rxn16573_c: Pimelyl-[Acyl-Carrier Protein] Methyl Ester Hydrolase | O-[S-(6-methoxycarbonylhexanoyl)pantetheine-4'-phosphoryl]-L-serine(1-) residue + H2O <-> 7-Hydroxy-7-oxoheptanoyl-[acyl-carrier protein] + Methanol | cytosol | 3.1.1.85 | ngo:NGO1482 or ngk:NGK_2124 | -
rxn00792_c: Biotin:CoA ligase (AMP-forming) | BIOT + ATP -> Biotinyl-5-AMP + PPi | cytosol | 6.2.1.11, 6.3.4.10, 6.3.4.11 | ngk:NGK_2238 | -
rxn06864_c: Biotinyl-5'-AMP:apo-[carboxylase] ligase (AMP-forming) | Apo-[carboxylase] + Biotinyl-5-AMP <-> AMP + 2 H+ + Holo-[carboxylase] | cytosol | 6.3.4.10, 6.3.4.11, 6.3.4.15 | ngk:NGK_2238 | -
rxn02297_c: 6-Carboxyhexanoyl-Coa:L-Alanine C-Carboxyhexanoyltransferase (Decarboxylating) | Pimeloyl-CoA + L-Alanine + H+ <-> 8-Amino-7-oxononanoate + CoA + CO2 | cytosol | 2.3.1.47 | ngk:NGK_1753 | -
rxn27779_c: 7,8-diaminonanoate transaminase | 8-Amino-7-oxononanoate + S-Adenosyl-L-methionine <-> S-Adenosyl-4-methylthio-2-oxobutanoate + 7-8-Diaminononanoate | cytosol | 2.6.1.62 | ngo:NGO0308 | -
rxn27785_c: 7,8-Diaminononanoate:carbon-dioxide cyclo-ligase | 7-8-Diaminononanoate + ATP + CO2 -> Dethiobiotin + ADP + Phosphate + 3 H+ | cytosol | 6.3.3.3 | sgl:SG1466 or ngo:NGO0309 | -

Genes: ngo:NGO1481, ngk:NGK_2123, ngo:NGO1482, ngk:NGK_2124, sgl:SG1466, ngo:NGO0309, ngo:NGO0308, ngk:NGK_2238, ngk:NGK_1753